Cardiolipin Biosynthesis CL(a-13:0/i-16:0/i-17:0/20:0) (PW601203)

Organism: Bos taurus
Category: Metabolic
Propagated by homology from PW455961

Reactions among these elements:
1. Dihydroxyacetone phosphate + NADH => Glycerol 3-phosphate + NAD; catalyst: Glycerol-3-phosphate dehydrogenase [NAD(+)], cytoplasmic (GPD1)
2. Anteisotridecanoyl-CoA + Glycerol 3-phosphate => Coenzyme A + LysoPA(a-13:0/0:0); catalyst: Glycerol-3-phosphate acyltransferase
3. LysoPA(a-13:0/0:0) + Isohexadecanoyl-CoA => PA(a-13:0/i-16:0) + Coenzyme A; catalyst: 1-Acyl-sn-glycerol-3-phosphate acyltransferase epsilon
4. Cytidine triphosphate + PA(a-13:0/i-16:0) => Pyrophosphate + CDP-DG(a-13:0/i-16:0); catalyst: Phosphatidate cytidylyltransferase 2
5. CDP-DG(a-13:0/i-16:0) + Glycerol 3-phosphate => PGP(a-13:0/i-16:0) + Cytidine monophosphate; catalyst: CDP-diacylglycerol--glycerol-3-phosphate 3-phosphatidyltransferase, mitochondrial

Proteins:
Glycerol-3-phosphate dehydrogenase [NAD(+)], cytoplasmic (GPD1, Q5EA88); Glycerol-3-phosphate dehydrogenase [NAD(+)], cytoplasmic (GPD1, Q2HJE6); Phosphatidate cytidylyltransferase 2 (CDS2, A0JNC1); CDP-diacylglycerol--glycerol-3-phosphate 3-phosphatidyltransferase, mitochondrial (PGS1, Q2KJ28); Glycerol-3-phosphate acyltransferase; 1-Acyl-sn-glycerol-3-phosphate acyltransferase epsilon; Phosphatidylglycerophosphatase and protein-tyrosine phosphatase 1; Cardiolipin synthase

Genes in the diagram:
GPAM, AGPAT4, PTPMT1, CRLS1

Metabolites:
Anteisotridecanoyl-CoA; CDP-DG(a-13:0/i-16:0); Coenzyme A; Cytidine monophosphate; Cytidine triphosphate; Dihydroxyacetone phosphate; Glycerol 3-phosphate; Hydrogen Ion; Isohexadecanoyl-CoA; LysoPA(a-13:0/0:0); NAD; NADH; PA(a-13:0/i-16:0); PG(16:0/16:0); PGP(a-13:0/i-16:0); Phosphate; Pyrophosphate; Water

Summary:
Cardiolipin (CL) is an important component of the inner mitochondrial membrane where it constitutes about 20% of the total lipid composition. It is essential for the optimal function of numerous enzymes that are involved in mitochondrial energy metabolism (Wikipedia). Cardiolipin biosynthesis occurs mainly in the mitochondria, but there also exists an alternative synthesis route for CDP-diacylglycerol that takes place in the endoplasmic reticulum. This second route may supplement this pathway. All membrane-localized enzymes are coloured dark green in the image. First, dihydroxyacetone phosphate (or glycerone phosphate) from glycolysis is used by the cytosolic enzyme glycerol-3-phosphate dehydrogenase [NAD(+)] to synthesize sn-glycerol 3-phosphate. Second, the mitochondrial outer membrane enzyme glycerol-3-phosphate acyltransferase esterifies an acyl-group to the sn-1 position of sn-glycerol 3-phosphate to form 1-acyl-sn-glycerol 3-phosphate (lysophosphatidic acid or LPA). Third, the enzyme 1-acyl-sn-glycerol-3-phosphate acyltransferase converts LPA into phosphatidic acid (PA or 1,2-diacyl-sn-glycerol 3-phosphate) by esterifying an acyl-group to the sn-2 position of the glycerol backbone. PA is then transferred to the inner mitochondrial membrane to continue cardiolipin synthesis. Fourth, magnesium-dependent phosphatidate cytidylyltransferase catalyzes the conversion of PA into CDP-diacylglycerol. Fifth, CDP-diacylglycerol--glycerol-3-phosphate 3-phosphatidyltransferase synthesizes phosphatidylglycerophosphate (PGP). Sixth, phosphatidylglycerophosphatase and protein-tyrosine phosphatase dephosphorylates PGP to form phosphatidylglycerol (PG). Last, cardiolipin synthase catalyzes the synthesis of cardiolipin by transferring a phosphatidyl group from a second CDP-diacylglycerol to PG. It requires a divalent metal cation cofactor.